Selenocompound metabolism - Methanobacterium formicicum DSM1535
KEGG pathway mfi00450
Organism: Methanobacterium formicicum DSM1535 (Prokaryotes > Archaea > Methanobacteriota > Methanobacterium)
Projected from a reference pathway through KEGG orthologs, so not all of it need apply to this organism.
Only part of this genome's gene assignments is listed here.
Class: Metabolism > Metabolism of other amino acids

## Reactions
* L-Selenocysteine => L-Alanine + Hydrogen selenide. L-Selenocysteine + Reduced acceptor <=> Hydrogen selenide + L-Alanine + Acceptor (R03599, EC 4.4.1.16). Catalysed by cysteine desulfurase / selenocysteine lyase: csd (DSM1535_1225).
* L-Seryl-tRNA(Sec) + Selenophosphoric acid => L-Selenocysteinyl-tRNA(Sec). L-Seryl-tRNA(Sec) + Selenophosphoric acid <=> L-Selenocysteinyl-tRNA(Sec) + Orthophosphate (R08219, EC 2.9.1.1). Catalysed by L-seryl-tRNA(Ser) seleniumtransferase: DSM1535_0341.
* L-Selenocystathionine => Selenohomocysteine. L-Selenocystathionine + H2O <=> Selenohomocysteine + Ammonia + Pyruvate (R04941, EC 4.4.1.13). Catalysed by cysteine-S-conjugate beta-lyase: DSM1535_2052.
* Selenohomocysteine => L-Selenomethionine. Selenohomocysteine + 5-Methyltetrahydropteroyltri-L-glutamate <=> L-Selenomethionine + Tetrahydropteroyltri-L-glutamate (R09365, EC 2.1.1.14). Catalysed by 5-methyltetrahydropteroyltriglutamate--homocysteine methyltransferase: DSM1535_2392.
* L-Selenomethionine => Selenomethionyl-tRNA(Met). ATP + L-Selenomethionine + tRNA(Met) <=> AMP + Diphosphate + Selenomethionyl-tRNA(Met) (R04773, EC 6.1.1.10). Catalysed by methionyl-tRNA synthetase: metG (DSM1535_1964).
* Selenite => Hydrogen selenide. Hydrogen selenide + 3 NADP+ + 3 H2O <=> Selenite + 3 NADPH + 5 H+ (R03596, EC 1.8.1.9). Catalysed by thioredoxin reductase (NADPH): DSM1535_1564.
* Methylselenic acid => Methaneselenol. 2 NADPH + 2 H+ + Methylselenic acid <=> 2 NADP+ + 2 H2O + Methaneselenol (R09372, EC 1.8.1.9). Catalysed by thioredoxin reductase (NADPH): DSM1535_1564.
